A KEGG organism pathway
Organism: Hoylesella buccalis (Prokaryotes > Bacteria > Bacteroidota > Hoylesella)
Genes are placed on KEGG's reference pathway by orthology. The organism may not use every step.

Reaction sequence 1
1) L-Aspartate => 4-Phospho-L-aspartate. ATP + L-Aspartate <=> ADP + 4-Phospho-L-aspartate (R00480, EC 2.7.2.4). Catalysed by aspartate kinase: LK429_11310; bifunctional aspartokinase / homoserine dehydrogenase 1: thrA (LK429_12280).
2) 4-Phospho-L-aspartate => L-Aspartate 4-semialdehyde. L-Aspartate 4-semialdehyde + Orthophosphate + NADP+ <=> 4-Phospho-L-aspartate + NADPH + H+ (R02291, EC 1.2.1.11). Catalysed by aspartate-semialdehyde dehydrogenase: LK429_06170.
3) L-Aspartate 4-semialdehyde => (2S,4S)-4-Hydroxy-2,3,4,5-tetrahydrodipicolinate. L-Aspartate 4-semialdehyde + Pyruvate <=> (2S,4S)-4-Hydroxy-2,3,4,5-tetrahydrodipicolinate + H2O (R10147, EC 4.3.3.7). Catalysed by 4-hydroxy-tetrahydrodipicolinate synthase: dapA (LK429_12535).
4) (2S,4S)-4-Hydroxy-2,3,4,5-tetrahydrodipicolinate => 2,3,4,5-Tetrahydrodipicolinate. 2,3,4,5-Tetrahydrodipicolinate + NAD+ + H2O <=> (2S,4S)-4-Hydroxy-2,3,4,5-tetrahydrodipicolinate + NADH + H+ (R04198, EC 1.17.1.8). Catalysed by 4-hydroxy-tetrahydrodipicolinate reductase: dapB (LK429_03680). Alternatively: 2,3,4,5-Tetrahydrodipicolinate + NADP+ + H2O <=> (2S,4S)-4-Hydroxy-2,3,4,5-tetrahydrodipicolinate + NADPH + H+ (R04199, EC 1.17.1.8). Catalysed by 4-hydroxy-tetrahydrodipicolinate reductase: dapB.
5) 2,3,4,5-Tetrahydrodipicolinate => L-2-Amino-6-oxoheptanedioate. L-2-Amino-6-oxoheptanedioate <=> 2,3,4,5-Tetrahydrodipicolinate + H2O (R04336). Non-enzymatic.
6) L-2-Amino-6-oxoheptanedioate => meso-2,6-Diaminoheptanedioate. meso-2,6-Diaminoheptanedioate + NADP+ + H2O <=> L-2-Amino-6-oxoheptanedioate + Ammonia + NADPH + H+ (R02755, EC 1.4.1.16). Catalysed by diaminopimelate dehydrogenase: LK429_06410.
7) meso-2,6-Diaminoheptanedioate => L-Lysine. meso-2,6-Diaminoheptanedioate <=> L-Lysine + CO2 (R00451, EC 4.1.1.20). Catalysed by diaminopimelate decarboxylase: lysA (LK429_11305).

Reaction sequence 2
1) L-Serine => O-Acetyl-L-serine. L-Serine + Acetyl-CoA <=> O-Acetyl-L-serine + CoA (R00586, EC 2.3.1.30). Catalysed by serine O-acetyltransferase: LK429_13015.
2) O-Acetyl-L-serine + Hydrogen sulfide => L-Cysteine. O-Acetyl-L-serine + Hydrogen sulfide <=> L-Cysteine + Acetate (R00897, EC 2.5.1.47). Catalysed by cysteine synthase: cysK (LK429_06355).

Reaction sequence 3 (genes listed for only part of it)
1) L-Aspartate => 4-Phospho-L-aspartate. Reaction R00480 (LK429_11310, thrA), as in step 1 of reaction sequence 1.
2) 4-Phospho-L-aspartate => L-Aspartate 4-semialdehyde. Reaction R02291 (LK429_06170), as in step 2 of reaction sequence 1.
3) L-Aspartate 4-semialdehyde => L-Homoserine. L-Homoserine + NAD+ <=> L-Aspartate 4-semialdehyde + NADH + H+ (R01773, EC 1.1.1.3). Catalysed by bifunctional aspartokinase / homoserine dehydrogenase 1: thrA. Alternatively: L-Homoserine + NADP+ <=> L-Aspartate 4-semialdehyde + NADPH + H+ (R01775, EC 1.1.1.3). Catalysed by bifunctional aspartokinase / homoserine dehydrogenase 1: thrA.
4) L-Homoserine => O-Succinyl-L-homoserine. Succinyl-CoA + L-Homoserine <=> CoA + O-Succinyl-L-homoserine (R01777, EC 2.3.1.46). Catalysed by homoserine O-succinyltransferase/O-acetyltransferase: metA (LK429_08110).
5) O-Succinyl-L-homoserine => L-Cystathionine. Reaction R03260. No gene is listed for this step.
6) From the product of step 3: L-Homoserine => O-Phospho-L-homoserine. Reaction R01771. No gene is listed for this step.
7) O-Phospho-L-homoserine => L-Cystathionine. Reaction R13363. No gene is listed for this step.
8) L-Cystathionine => L-Homocysteine. L-Cystathionine + H2O <=> L-Homocysteine + Ammonia + Pyruvate (R01286, EC 4.4.1.13). Catalysed by cysteine-S-conjugate beta-lyase: LK429_02845.
9) L-Homocysteine => L-Methionine. Reaction R00946 or R04405. No gene is listed for this step.

Reaction sequence 4 (genes listed for only part of it)
1) Phosphoenolpyruvate + D-Erythrose 4-phosphate => 2-Dehydro-3-deoxy-D-arabino-heptonate 7-phosphate. Reaction R01826. No gene is listed for this step.
2) 2-Dehydro-3-deoxy-D-arabino-heptonate 7-phosphate => 3-Dehydroquinate. 2-Dehydro-3-deoxy-D-arabino-heptonate 7-phosphate <=> 3-Dehydroquinate + Orthophosphate (R03083, EC 4.2.3.4). Catalysed by 3-dehydroquinate synthase: LK429_01760.
3) 3-Dehydroquinate => 3-Dehydroshikimate. 3-Dehydroquinate <=> 3-Dehydroshikimate + H2O (R03084, EC 4.2.1.10). Catalysed by 3-dehydroquinate dehydratase II: aroQ (LK429_04010).
4) 3-Dehydroshikimate => Shikimate. Reaction R02413. No gene is listed for this step.
5) Shikimate => Shikimate 3-phosphate. ATP + Shikimate <=> ADP + Shikimate 3-phosphate (R02412, EC 2.7.1.71). Catalysed by shikimate kinase: LK429_03560.
6) Shikimate 3-phosphate => 5-O-(1-Carboxyvinyl)-3-phosphoshikimate. Phosphoenolpyruvate + Shikimate 3-phosphate <=> Orthophosphate + 5-O-(1-Carboxyvinyl)-3-phosphoshikimate (R03460, EC 2.5.1.19). Catalysed by 3-phosphoshikimate 1-carboxyvinyltransferase: LK429_13155.
7) 5-O-(1-Carboxyvinyl)-3-phosphoshikimate => Chorismate. 5-O-(1-Carboxyvinyl)-3-phosphoshikimate <=> Chorismate + Orthophosphate (R01714, EC 4.2.3.5). Catalysed by chorismate synthase: aroC (LK429_08610).

Reaction sequence 5 (genes listed for only part of it)
1) Glycerone phosphate <=> D-Glyceraldehyde 3-phosphate. Reaction R01015. No gene is listed for this step.
2) D-Glyceraldehyde 3-phosphate <=> 3-Phospho-D-glyceroyl phosphate. D-Glyceraldehyde 3-phosphate + Orthophosphate + NAD+ <=> 3-Phospho-D-glyceroyl phosphate + NADH + H+ (R01061, EC 1.2.1.12). Catalysed by glyceraldehyde 3-phosphate dehydrogenase (phosphorylating): gap (LK429_10700).
3) 3-Phospho-D-glyceroyl phosphate <=> 3-Phospho-D-glycerate. ATP + 3-Phospho-D-glycerate <=> ADP + 3-Phospho-D-glyceroyl phosphate (R01512, EC 2.7.2.3). Catalysed by phosphoglycerate kinase: LK429_12090.
4) 3-Phospho-D-glycerate <=> 2-Phospho-D-glycerate. 2-Phospho-D-glycerate <=> 3-Phospho-D-glycerate (R01518, EC 5.4.2.12). Catalysed by 2,3-bisphosphoglycerate-independent phosphoglycerate mutase: gpmI (LK429_02060).
5) 2-Phospho-D-glycerate <=> Phosphoenolpyruvate. 2-Phospho-D-glycerate <=> Phosphoenolpyruvate + H2O (R00658, EC 4.2.1.11). Catalysed by enolase 1/2/3: eno (LK429_03400).
6) Phosphoenolpyruvate => Pyruvate. ATP + Pyruvate <=> ADP + Phosphoenolpyruvate (R00200, EC 2.7.1.40). Catalysed by pyruvate kinase: pyk (LK429_11810).

Reaction sequence 6 (genes listed for only part of it)
1) D-Fructose 6-phosphate + D-Glyceraldehyde 3-phosphate <=> D-Erythrose 4-phosphate + D-Xylulose 5-phosphate (R01067, EC 2.2.1.1). Catalysed by transketolase: LK429_11620.
2) D-Erythrose 4-phosphate + D-Fructose 6-phosphate <=> Sedoheptulose 7-phosphate + D-Glyceraldehyde 3-phosphate. Reaction R08575. No gene is listed for this step.
3) Sedoheptulose 7-phosphate + D-Glyceraldehyde 3-phosphate <=> D-Ribose 5-phosphate + D-Xylulose 5-phosphate (R01641, EC 2.2.1.1). Catalysed by transketolase: LK429_11620.
4) D-Xylulose 5-phosphate <=> D-Ribulose 5-phosphate. D-Ribulose 5-phosphate <=> D-Xylulose 5-phosphate (R01529, EC 5.1.3.1). Catalysed by ribulose-phosphate 3-epimerase: rpe (LK429_12410).
5) D-Ribulose 5-phosphate <=> D-Ribose 5-phosphate. D-Ribose 5-phosphate <=> D-Ribulose 5-phosphate (R01056, EC 5.3.1.6). Catalysed by ribose 5-phosphate isomerase B: rpiB (LK429_11625).

Reaction sequence 7 (genes listed for only part of it)
1) L-Methionine => S-Adenosyl-L-methionine. Orthophosphate + Diphosphate + S-Adenosyl-L-methionine <=> ATP + L-Methionine + H2O (R00177, EC 2.5.1.6). Catalysed by S-adenosylmethionine synthetase: metK (LK429_03970).
2) S-Adenosyl-L-methionine => S-Adenosyl-L-homocysteine. Reaction R10404. No gene is listed for this step.
3) S-Adenosyl-L-homocysteine => S-Ribosyl-L-homocysteine. S-Adenosyl-L-homocysteine + H2O <=> S-Ribosyl-L-homocysteine + Adenine (R00194, EC 3.2.2.9). Catalysed by adenosylhomocysteine nucleosidase: LK429_13070.
4) S-Ribosyl-L-homocysteine => L-Homocysteine. S-Ribosyl-L-homocysteine <=> (S)-4,5-Dihydroxypentane-2,3-dione + L-Homocysteine (R01291, EC 4.4.1.21). Catalysed by S-ribosylhomocysteine lyase: LK429_13075.
5) L-Homocysteine => L-Cystathionine. Reaction R10305. No gene is listed for this step.
6) L-Cystathionine => L-Cysteine. Reaction R01001. No gene is listed for this step.

Reaction sequence 8 (genes listed for only part of it)
1) 3-Phospho-D-glycerate <=> 3-Phosphonooxypyruvate. 3-Phospho-D-glycerate + NAD+ <=> 3-Phosphonooxypyruvate + NADH + H+ (R01513, EC 1.1.1.95). Catalysed by D-3-phosphoglycerate dehydrogenase / 2-oxoglutarate reductase: LK429_12705.
2) 3-Phosphonooxypyruvate <=> O-Phospho-L-serine. O-Phospho-L-serine + 2-Oxoglutarate <=> 3-Phosphonooxypyruvate + L-Glutamate (R04173, EC 2.6.1.52). Catalysed by phosphoserine aminotransferase: serC (LK429_12710).
3) O-Phospho-L-serine => L-Serine. Reaction R00582. No gene is listed for this step.

Reaction sequence 9 (genes listed for only part of it)
1) D-Ribulose 5-phosphate + Formaldehyde <=> D-arabino-Hex-3-ulose 6-phosphate. Reaction R05338. No gene is listed for this step.
2) D-arabino-Hex-3-ulose 6-phosphate <=> D-Fructose 6-phosphate. Reaction R05339. No gene is listed for this step.
3) D-Fructose 6-phosphate <=> D-Fructose 1,6-bisphosphate. ATP + D-Fructose 6-phosphate <=> ADP + D-Fructose 1,6-bisphosphate (R00756, EC 2.7.1.11). Catalysed by 6-phosphofructokinase 1: pfkA (LK429_12865).
4) D-Fructose 1,6-bisphosphate <=> D-Glyceraldehyde 3-phosphate. D-Fructose 1,6-bisphosphate <=> Glycerone phosphate + D-Glyceraldehyde 3-phosphate (R01068, EC 4.1.2.13). Catalysed by fructose-bisphosphate aldolase, class II: LK429_06850.

Further reactions
  3-Methyl-2-oxobutanoic acid <=> L-Valine. L-Valine + 2-Oxoglutarate <=> 3-Methyl-2-oxobutanoic acid + L-Glutamate (R01214, EC 2.6.1.42). Catalysed by branched-chain amino acid aminotransferase: LK429_00860.
  (S)-3-Methyl-2-oxopentanoic acid <=> L-Isoleucine. L-Isoleucine + 2-Oxoglutarate <=> (S)-3-Methyl-2-oxopentanoic acid + L-Glutamate (R02199, EC 2.6.1.42). Catalysed by branched-chain amino acid aminotransferase: LK429_00860.
  2,3,4,5-Tetrahydrodipicolinate => LL-2,6-Diaminoheptanedioate. LL-2,6-Diaminoheptanedioate + 2-Oxoglutarate <=> 2,3,4,5-Tetrahydrodipicolinate + L-Glutamate + H2O (R07613, EC 2.6.1.83). Catalysed by LL-diaminopimelate aminotransferase: LK429_09435.
  Chorismate => Anthranilate. Chorismate + Ammonia <=> Anthranilate + Pyruvate + H2O (R00985, EC 4.1.3.27). Catalysed by anthranilate synthase component II: LK429_07675.
  Chorismate => Anthranilate. Chorismate + L-Glutamine <=> Anthranilate + Pyruvate + L-Glutamate (R00986, EC 4.1.3.27). Catalysed by anthranilate synthase component II: LK429_07675.
  Indoleglycerol phosphate => L-Tryptophan. L-Serine + Indoleglycerol phosphate <=> L-Tryptophan + D-Glyceraldehyde 3-phosphate + H2O (R02722, EC 4.2.1.20). Catalysed by tryptophan synthase beta chain: LK429_01880.
  Chorismate <=> Prephenate (R01715, EC 5.4.99.5). Catalysed by chorismate mutase: LK429_09440.
  Phenylpyruvate => L-Phenylalanine. L-Phenylalanine + 2-Oxoglutarate <=> Phenylpyruvate + L-Glutamate (R00694, EC 2.6.1.1, 2.6.1.9). Catalysed by aspartate aminotransferase: LK429_07460, LK429_11450; histidinol-phosphate aminotransferase: hisC (LK429_08225).
  3-(4-Hydroxyphenyl)pyruvate => L-Tyrosine. L-Tyrosine + 2-Oxoglutarate <=> 3-(4-Hydroxyphenyl)pyruvate + L-Glutamate (R00734, EC 2.6.1.1, 2.6.1.9). Catalysed by aspartate aminotransferase: LK429_07460, LK429_11450; histidinol-phosphate aminotransferase: hisC.
  D-Ribose 5-phosphate => 5-Phospho-alpha-D-ribose 1-diphosphate. ATP + D-Ribose 5-phosphate <=> AMP + 5-Phospho-alpha-D-ribose 1-diphosphate (R01049, EC 2.7.6.1). Catalysed by ribose-phosphate pyrophosphokinase: LK429_12175.
  3-(Imidazol-4-yl)-2-oxopropyl phosphate => L-Histidinol phosphate. L-Histidinol phosphate + 2-Oxoglutarate <=> 3-(Imidazol-4-yl)-2-oxopropyl phosphate + L-Glutamate (R03243, EC 2.6.1.9). Catalysed by histidinol-phosphate aminotransferase: hisC.
  Pyruvate => Oxaloacetate. ATP + Pyruvate + HCO3- <=> ADP + Orthophosphate + Oxaloacetate (R00344, EC 6.4.1.1). Catalysed by pyruvate carboxylase subunit B: LK429_01860.
  L-Aspartate <=> Oxaloacetate. L-Aspartate + 2-Oxoglutarate <=> Oxaloacetate + L-Glutamate (R00355, EC 2.6.1.1). Catalysed by aspartate aminotransferase: LK429_07460, LK429_11450.
  L-Aspartate => L-Asparagine. ATP + L-Aspartate + Ammonia <=> AMP + Diphosphate + L-Asparagine (R00483, EC 6.3.1.1). Catalysed by aspartate--ammonia ligase: asnA (LK429_01585).
  L-Glutamate => L-Glutamine. ATP + L-Glutamate + Ammonia <=> ADP + Orthophosphate + L-Glutamine (R00253, EC 6.3.1.2). Catalysed by glutamine synthetase: LK429_04580.
  Glycine <=> L-Serine. 5,10-Methylenetetrahydrofolate + Glycine + H2O <=> Tetrahydrofolate + L-Serine (R00945, EC 2.1.2.1). Catalysed by glycine hydroxymethyltransferase: LK429_11860.
  L-Serine => Pyruvate. L-Serine <=> Pyruvate + Ammonia (R00220, EC 4.3.1.17). Catalysed by L-serine dehydratase: LK429_12005.
  O-Phospho-L-serine => L-Cysteine. O-Phospho-L-serine + Hydrogen sulfide <=> L-Cysteine + Orthophosphate (R07274, EC 2.5.1.47). Catalysed by cysteine synthase: cysK.
  L-Leucine <=> 4-Methyl-2-oxopentanoate. L-Leucine + 2-Oxoglutarate <=> 4-Methyl-2-oxopentanoate + L-Glutamate (R01090, EC 2.6.1.42). Catalysed by branched-chain amino acid aminotransferase: LK429_00860.

Name of this pathway: Biosynthesis of amino acids - Hoylesella buccalis
KEGG pathway pbuc01230
Class: Pathway map

This map presents a modular architecture of the biosynthesis pathways of twenty amino acids, which may be viewed as consisting of the core part and its extensions. The core part is the KEGG module for conversion of three-carbon compounds from glyceraldehyde-3P to pyruvate, together with the pathways around serine and glycine. This KEGG module is the most conserved one in the KEGG MODULE database and is found in almost all the completely sequenced genomes. The extensions are the pathways containing the reaction modules RM001, RM033, RM032, and RM002 for biosynthesis of branched-chain amino acids (left) and basic amino acids (bottom), and the pathways for biosynthesis of histidine and aromatic amino acids (top right). It is interesting to note that the so-called essential amino acids that cannot be synthesized in human and other organisms generally appear in these extensions. Furthermore, the bottom extension of basic amino acids appears to be most divergent containing multiple pathways for lysine biosynthesis and multiple gene sets for arginine biosynthesis.

Modules complete in this genome
  Lysine biosynthesis, DAP dehydrogenase pathway, aspartate => lysine (M00526)
  Cysteine biosynthesis, serine => cysteine (M00021)
  PRPP biosynthesis, ribose-5P => PRPP (M00005)
